A KEGG organism pathway
Organism: Endozoicomonas sp. SCSIO W0465 (Prokaryotes > Bacteria > other Gammaproteobacteria > Endozoicomonas) (part 2 of 2)
Projected from a reference pathway through KEGG orthologs, so not all of it need apply to this organism.

Reaction sequence 13:
(1) Octanoyl-[acp] => [Lipoyl-carrier protein E2]-N6-octanoyl-L-lysine. Octanoyl-[acp] + Lipoyl-carrier protein E2 <=> [Lipoyl-carrier protein E2]-N6-octanoyl-L-lysine + Acyl-carrier protein (R12427, EC 2.3.1.181). Catalysed by lipoyl(octanoyl) transferase: lipB (MJO57_07135).
(2) [Lipoyl-carrier protein E2]-N6-octanoyl-L-lysine => Enzyme N6-(dihydrolipoyl)lysine. [Lipoyl-carrier protein E2]-N6-octanoyl-L-lysine + [Fe-S] cluster scaffold protein carrying a [4Fe-4S]2+ cluster + 2 S-Adenosyl-L-methionine + 2 Reduced [2Fe-2S] ferredoxin + 8 H+ <=> Enzyme N6-(dihydrolipoyl)lysine + [Fe-S] cluster scaffold protein + 2 Hydrogen sulfide + 4 Fe2+ + 2 L-Methionine + 2 5'-Deoxyadenosine + 2 Oxidized [2Fe-2S] ferredoxin (R12423, EC 2.8.1.8). Catalysed by lipoyl synthase: lipA (MJO57_07140).
(3) From the substrate of step 1: Octanoyl-[acp] => [Glycine cleavage system H]-N6-octanoyl-L-lysine. Octanoyl-[acp] + Glycine cleavage system H <=> [Glycine cleavage system H]-N6-octanoyl-L-lysine + Acyl-carrier protein (R12428, EC 2.3.1.181). Catalysed by lipoyl(octanoyl) transferase: lipB.
(4) [Glycine cleavage system H]-N6-octanoyl-L-lysine => Dihydrolipoylprotein. [Glycine cleavage system H]-N6-octanoyl-L-lysine + [Fe-S] cluster scaffold protein carrying a [4Fe-4S]2+ cluster + 2 S-Adenosyl-L-methionine + 2 Reduced [2Fe-2S] ferredoxin + 8 H+ <=> Dihydrolipoylprotein + [Fe-S] cluster scaffold protein + 2 Hydrogen sulfide + 4 Fe2+ + 2 L-Methionine + 2 5'-Deoxyadenosine + 2 Oxidized [2Fe-2S] ferredoxin (R12424, EC 2.8.1.8). Catalysed by lipoyl synthase: lipA.

Reaction sequence 14:
(1) L-Glutamate => gamma-L-Glutamyl-L-cysteine. ATP + L-Glutamate + L-Cysteine <=> ADP + Orthophosphate + gamma-L-Glutamyl-L-cysteine (R00894, EC 6.3.2.2). Catalysed by glutamate---cysteine ligase: gshA (MJO57_31955).
(2) gamma-L-Glutamyl-L-cysteine => Glutathione. ATP + gamma-L-Glutamyl-L-cysteine + Glycine <=> ADP + Orthophosphate + Glutathione (R00497, EC 6.3.2.3). Catalysed by glutathione synthase: MJO57_23435, gshB (MJO57_31600).

Reaction sequence 15 (genes listed for only part of it):
(1) Malonyl-[acyl-carrier protein] => Malonyl-[acp] methyl ester. S-Adenosyl-L-methionine + Malonyl-[acyl-carrier protein] <=> S-Adenosyl-L-homocysteine + Malonyl-[acp] methyl ester (R09543, EC 2.1.1.197). Catalysed by malonyl-CoA O-methyltransferase: bioC (MJO57_01690).
(2) Malonyl-[acp] methyl ester => 3-Ketoglutaryl-[acp] methyl ester. Malonyl-[acp] methyl ester + Malonyl-[acyl-carrier protein] <=> 3-Ketoglutaryl-[acp] methyl ester + CO2 + Acyl-carrier protein (R10115, EC 2.3.1.179, 2.3.1.41). Catalysed by 3-oxoacyl-[acyl-carrier-protein] synthase I: fabB (MJO57_14645); 3-oxoacyl-[acyl-carrier-protein] synthase II: fabF (MJO57_19730).
(3) 3-Ketoglutaryl-[acp] methyl ester => 3-Hydroxyglutaryl-[acp] methyl ester. 3-Ketoglutaryl-[acp] methyl ester + NADPH + H+ <=> 3-Hydroxyglutaryl-[acp] methyl ester + NADP+ (R10116, EC 1.1.1.100). Catalysed by 3-oxoacyl-[acyl-carrier protein] reductase: MJO57_04935, fabG (MJO57_19740), MJO57_26510.
(4) 3-Hydroxyglutaryl-[acp] methyl ester => Enoylglutaryl-[acp] methyl ester. 3-Hydroxyglutaryl-[acp] methyl ester <=> Enoylglutaryl-[acp] methyl ester + H2O (R10117, EC 4.2.1.59). Catalysed by 3-hydroxyacyl-[acyl-carrier-protein] dehydratase: fabZ (MJO57_17800).
(5) Enoylglutaryl-[acp] methyl ester => Glutaryl-[acp] methyl ester. Reaction R10118. No gene is listed for this step.
(6) Glutaryl-[acp] methyl ester => 3-Ketopimeloyl-[acp] methyl ester. Glutaryl-[acp] methyl ester + Malonyl-[acyl-carrier protein] <=> 3-Ketopimeloyl-[acp] methyl ester + CO2 + Acyl-carrier protein (R10119, EC 2.3.1.179, 2.3.1.41). Catalysed by 3-oxoacyl-[acyl-carrier-protein] synthase I: fabB; 3-oxoacyl-[acyl-carrier-protein] synthase II: fabF.
(7) 3-Ketopimeloyl-[acp] methyl ester => 3-Hydroxypimeloyl-[acp] methyl ester. 3-Ketopimeloyl-[acp] methyl ester + NADPH + H+ <=> 3-Hydroxypimeloyl-[acp] methyl ester + NADP+ (R10120, EC 1.1.1.100). Catalysed by 3-oxoacyl-[acyl-carrier protein] reductase: MJO57_04935, fabG, MJO57_26510.
(8) 3-Hydroxypimeloyl-[acp] methyl ester => Enoylpimeloyl-[acp] methyl ester. 3-Hydroxypimeloyl-[acp] methyl ester <=> Enoylpimeloyl-[acp] methyl ester + H2O (R10121, EC 4.2.1.59). Catalysed by 3-hydroxyacyl-[acyl-carrier-protein] dehydratase: fabZ.
(9) Enoylpimeloyl-[acp] methyl ester => Pimeloyl-[acyl-carrier protein] methyl ester. Reaction R10122. No gene is listed for this step.
(10) Pimeloyl-[acyl-carrier protein] methyl ester => Pimeloyl-[acyl-carrier protein]. Pimeloyl-[acyl-carrier protein] methyl ester + H2O <=> Pimeloyl-[acyl-carrier protein] + Methanol (R09725, EC 3.1.1.85). Catalysed by pimeloyl-[acyl-carrier protein] methyl ester esterase: MJO57_01685.

Reaction sequence 16 (genes listed for only part of it):
(1) GTP => 2,5-Diamino-6-(5-phospho-D-ribosylamino)pyrimidin-4(3H)-one. Reaction R00425 (ribA, ribB), as in step 1 of reaction sequence 2.
(2) 2,5-Diamino-6-(5-phospho-D-ribosylamino)pyrimidin-4(3H)-one => Dihydroneopterin phosphate. Reaction R11072. No gene is listed for this step.
(3) Dihydroneopterin phosphate => 7,8-Dihydroneopterin. Reaction R04621. No gene is listed for this step.
(4) 7,8-Dihydroneopterin => 6-(Hydroxymethyl)-7,8-dihydropterin. 7,8-Dihydroneopterin <=> Glycolaldehyde + 6-(Hydroxymethyl)-7,8-dihydropterin (R03504, EC 4.1.2.25). Catalysed by 7,8-dihydroneopterin aldolase/epimerase/oxygenase: folB (MJO57_04130).
(5) 6-(Hydroxymethyl)-7,8-dihydropterin => 6-Hydroxymethyl-7,8-dihydropterin diphosphate. ATP + 6-(Hydroxymethyl)-7,8-dihydropterin <=> AMP + 6-Hydroxymethyl-7,8-dihydropterin diphosphate (R03503, EC 2.7.6.3). Catalysed by 2-amino-4-hydroxy-6-hydroxymethyldihydropteridine diphosphokinase: MJO57_04135, folK (MJO57_06075).
(6) From the product of step 4: 6-(Hydroxymethyl)-7,8-dihydropterin => Dihydropteroate. 6-(Hydroxymethyl)-7,8-dihydropterin + 4-Aminobenzoate <=> Dihydropteroate + H2O (R03066, EC 2.5.1.15). Catalysed by dihydropteroate synthase: folP (MJO57_04025).
(7) From the product of step 5: 6-Hydroxymethyl-7,8-dihydropterin diphosphate => Dihydropteroate. 6-Hydroxymethyl-7,8-dihydropterin diphosphate + 4-Aminobenzoate <=> Diphosphate + Dihydropteroate (R03067, EC 2.5.1.15). Catalysed by dihydropteroate synthase: folP.
(8) Dihydropteroate => Dihydrofolate. ATP + Dihydropteroate + L-Glutamate <=> ADP + Orthophosphate + Dihydrofolate (R02237, EC 6.3.2.12, 6.3.2.17). Catalysed by dihydrofolate synthase / folylpolyglutamate synthase: folC (MJO57_15210).
(9) Dihydrofolate <=> Tetrahydrofolate. Tetrahydrofolate + NAD+ <=> Dihydrofolate + NADH + H+ (R00936, EC 1.5.1.3). Catalysed by dihydrofolate reductase: MJO57_02160. Alternatively: Tetrahydrofolate + NADP+ <=> Dihydrofolate + NADPH + H+ (R00939, EC 1.5.1.3). Catalysed by dihydrofolate reductase: MJO57_02160.

Reaction sequence 17 (genes listed for only part of it):
(1) Sulfur-carrier protein => Adenylyl-[sulfur-carrier protein]. Reaction R07459. No gene is listed for this step.
(2) Adenylyl-[sulfur-carrier protein] => Thiocarboxy-[sulfur-carrier protein]. [Enzyme]-S-sulfanylcysteine + Adenylyl-[sulfur-carrier protein] + Reduced acceptor <=> AMP + Thiocarboxy-[sulfur-carrier protein] + [Enzyme]-cysteine + Acceptor (R07461, EC 2.8.1.4). Catalysed by tRNA uracil 4-sulfurtransferase: thiI (MJO57_02165).
(3) New starting compound: Glycine => Iminoglycine. Glycine + Oxygen <=> Iminoglycine + Hydrogen peroxide (R07463, EC 1.4.3.19). Catalysed by glycine oxidase: MJO57_03965.
(4) 1-Deoxy-D-xylulose 5-phosphate + Iminoglycine + Thiocarboxy-[sulfur-carrier protein] => 2-[(2R,5Z)-2-Carboxy-4-methylthiazol-5(2H)-ylidene]ethyl phosphate. 1-Deoxy-D-xylulose 5-phosphate + Iminoglycine + Thiocarboxy-[sulfur-carrier protein] <=> 2-[(2R,5Z)-2-Carboxy-4-methylthiazol-5(2H)-ylidene]ethyl phosphate + Sulfur-carrier protein + 2 H2O (R10247, EC 2.8.1.10). Catalysed by thiazole synthase: MJO57_03955.
(5) 2-[(2R,5Z)-2-Carboxy-4-methylthiazol-5(2H)-ylidene]ethyl phosphate => 2-(2-Carboxy-4-methylthiazol-5-yl)ethyl phosphate. Reaction R09977. No gene is listed for this step.
(6) New starting compound: Aminoimidazole ribotide => 4-Amino-2-methyl-5-(phosphooxymethyl)pyrimidine. Aminoimidazole ribotide + S-Adenosyl-L-methionine <=> 4-Amino-2-methyl-5-(phosphooxymethyl)pyrimidine + 5'-Deoxyadenosine + L-Methionine + Formate + CO (R03472, EC 4.1.99.17). Catalysed by phosphomethylpyrimidine synthase: thiC (MJO57_03970).
(7) 4-Amino-2-methyl-5-(phosphooxymethyl)pyrimidine => 4-Amino-5-hydroxymethyl-2-methylpyrimidine diphosphate. ATP + 4-Amino-2-methyl-5-(phosphooxymethyl)pyrimidine <=> ADP + 4-Amino-5-hydroxymethyl-2-methylpyrimidine diphosphate (R04509, EC 2.7.4.7). Catalysed by hydroxymethylpyrimidine/phosphomethylpyrimidine kinase: thiD (MJO57_02865).
(8) 4-Amino-5-hydroxymethyl-2-methylpyrimidine diphosphate + 2-(2-Carboxy-4-methylthiazol-5-yl)ethyl phosphate => Thiamin monophosphate. 4-Amino-5-hydroxymethyl-2-methylpyrimidine diphosphate + 2-(2-Carboxy-4-methylthiazol-5-yl)ethyl phosphate <=> Thiamin monophosphate + Diphosphate + CO2 (R10712, EC 2.5.1.3). Catalysed by thiamine-phosphate pyrophosphorylase: thiE (MJO57_09390).
(9) Thiamin monophosphate => Thiamin diphosphate. ATP + Thiamin monophosphate <=> ADP + Thiamin diphosphate (R00617, EC 2.7.4.16). Catalysed by thiamine-monophosphate kinase: thiL (MJO57_05040).

Reaction sequence 18 (genes listed for only part of it):
(1) L-Valine <=> 3-Methyl-2-oxobutanoic acid. L-Valine + 2-Oxoglutarate <=> 3-Methyl-2-oxobutanoic acid + L-Glutamate (R01214, EC 2.6.1.42). Catalysed by branched-chain amino acid aminotransferase: MJO57_31690.
(2) 3-Methyl-2-oxobutanoic acid => 2-Dehydropantoate. 5,10-Methylenetetrahydrofolate + 3-Methyl-2-oxobutanoic acid + H2O <=> Tetrahydrofolate + 2-Dehydropantoate (R01226, EC 2.1.2.11). Catalysed by 3-methyl-2-oxobutanoate hydroxymethyltransferase: panB (MJO57_06080).
(3) 2-Dehydropantoate => (R)-Pantoate. (R)-Pantoate + NADP+ <=> 2-Dehydropantoate + NADPH + H+ (R02472, EC 1.1.1.169). Catalysed by 2-dehydropantoate 2-reductase: MJO57_04245.
(4) New starting compound: L-Aspartate => beta-Alanine. Reaction R00489. No gene is listed for this step.
(5) (R)-Pantoate + beta-Alanine => Pantothenate. ATP + (R)-Pantoate + beta-Alanine <=> AMP + Diphosphate + Pantothenate (R02473, EC 6.3.2.1). Catalysed by pantoate--beta-alanine ligase: panC (MJO57_06085).

Reaction sequence 19 (genes listed for only part of it):
(1) Pimeloyl-[acyl-carrier protein] => 8-Amino-7-oxononanoate. Pimeloyl-[acyl-carrier protein] + L-Alanine <=> 8-Amino-7-oxononanoate + Acyl-carrier protein + CO2 (R10124, EC 2.3.1.47). Catalysed by 8-amino-7-oxononanoate synthase: bioF (MJO57_01680).
(2) New starting compound: Pimeloyl-CoA => 8-Amino-7-oxononanoate. Pimeloyl-CoA + L-Alanine <=> 8-Amino-7-oxononanoate + CoA + CO2 (R03210, EC 2.3.1.47). Catalysed by 8-amino-7-oxononanoate synthase: bioF.
(3) 8-Amino-7-oxononanoate => 7,8-Diaminononanoate. Reaction R03231. No gene is listed for this step.
(4) 7,8-Diaminononanoate => Dethiobiotin. ATP + 7,8-Diaminononanoate + CO2 <=> ADP + Orthophosphate + Dethiobiotin (R03182, EC 6.3.3.3). Catalysed by dethiobiotin synthetase: bioD (MJO57_01695).
(5) Dethiobiotin => Biotin. Dethiobiotin + Sulfur donor + 2 S-Adenosyl-L-methionine + 2 e- + 2 H+ <=> Biotin + 2 L-Methionine + 2 5'-Deoxyadenosine (R01078, EC 2.8.1.6). Catalysed by biotin synthase: bioB (MJO57_01675).

Reaction sequence 20 (genes listed for only part of it):
(1) Tetrahydrofolate => 5,10-Methylenetetrahydrofolate. 5,10-Methylenetetrahydrofolate + Glycine + H2O <=> Tetrahydrofolate + L-Serine (R00945, EC 2.1.2.1). Catalysed by glycine hydroxymethyltransferase: MJO57_09710.
(2) 5,10-Methylenetetrahydrofolate <=> 5,10-Methenyltetrahydrofolate. 5,10-Methylenetetrahydrofolate + NADP+ <=> 5,10-Methenyltetrahydrofolate + NADPH (R01220, EC 1.5.1.5). Catalysed by methylenetetrahydrofolate dehydrogenase (NADP+) / methenyltetrahydrofolate cyclohydrolase: folD (MJO57_15535).
(3) 5,10-Methenyltetrahydrofolate <=> 10-Formyltetrahydrofolate. 5,10-Methenyltetrahydrofolate + H2O <=> 10-Formyltetrahydrofolate + H+ (R01655, EC 3.5.4.9). Catalysed by methylenetetrahydrofolate dehydrogenase (NADP+) / methenyltetrahydrofolate cyclohydrolase: folD.
(4) 10-Formyltetrahydrofolate => Tetrahydrofolate. Reaction R00943. No gene is listed for this step.

Further reactions:
  Uroporphyrinogen III => Precorrin 2. 2 S-Adenosyl-L-methionine + Uroporphyrinogen III <=> 2 S-Adenosyl-L-homocysteine + Precorrin 2 (R03194, EC 2.1.1.107). Catalysed by uroporphyrin-III C-methyltransferase: MJO57_31765.
  Cob(II)yrinate a,c diamide => Adenosyl cobyrinate a,c diamide. 2 ATP + 2 Cob(II)yrinate a,c diamide + [Reduced NADPH---hemoprotein reductase] <=> 2 Triphosphate + 2 Adenosyl cobyrinate a,c diamide + [Oxidized NADPH---hemoprotein reductase] (R12184, EC 2.5.1.17). Catalysed by cob(I)alamin adenosyltransferase: MJO57_25275.
  Adenosyl cobyrinate a,c diamide => Adenosyl cobyrinate hexaamide. Adenosyl cobyrinate a,c diamide + 4 L-Glutamine + 4 ATP + 4 H2O <=> Adenosyl cobyrinate hexaamide + 4 L-Glutamate + 4 Orthophosphate + 4 ADP (R05225, EC 6.3.5.10). Catalysed by adenosylcobyric acid synthase: MJO57_10675.
  Coproporphyrin III => Fe-coproporphyrin III. Fe-coproporphyrin III + 2 H+ <=> Coproporphyrin III + Fe2+ (R11329, EC 4.99.1.9). Catalysed by protoporphyrin/coproporphyrin ferrochelatase: hemH.
  D-Glucose 1-phosphate => UDP-glucose. UTP + D-Glucose 1-phosphate <=> Diphosphate + UDP-glucose (R00289, EC 2.7.7.9). Catalysed by UTP--glucose-1-phosphate uridylyltransferase: galU (MJO57_06545), galU (MJO57_24305), galU (MJO57_27200), galU (MJO57_30665).
  UDP-glucose => UDP-glucuronate. UDP-glucose + H2O + 2 NAD+ <=> UDP-glucuronate + 2 NADH + 2 H+ (R00286, EC 1.1.1.22). Catalysed by UDPglucose 6-dehydrogenase: MJO57_04550, MJO57_24355, MJO57_30680.
  8-Amino-7-(carboxyamino)nonanoate => Dethiobiotin. 8-Amino-7-(carboxyamino)nonanoate + ATP <=> Dethiobiotin + ADP + Orthophosphate (R12934, EC 6.3.3.3). Catalysed by dethiobiotin synthetase: bioD.
  Chorismate => 4-Amino-4-deoxychorismate. Chorismate + L-Glutamine <=> 4-Amino-4-deoxychorismate + L-Glutamate (R01716, EC 2.6.1.85). Catalysed by para-aminobenzoate synthetase component I: pabB (MJO57_16580).
  4-Amino-4-deoxychorismate => 4-Aminobenzoate. 4-Amino-4-deoxychorismate <=> 4-Aminobenzoate + Pyruvate (R05553, EC 4.1.3.38). Catalysed by 4-amino-4-deoxychorismate lyase: pabC (MJO57_19725).
  Heme => Heme O. Heme + H2O + trans,trans-Farnesyl diphosphate <=> Heme O + Diphosphate (R07411, EC 2.5.1.141). Catalysed by heme o synthase: cyoE (MJO57_32350).
  Heme O => Heme A. Heme O + H2O + 2 Acceptor <=> Heme A + 2 Reduced acceptor (R07412, EC 1.17.99.9). Catalysed by heme a synthase: MJO57_32355.
  GTP => 7,8-Dihydroneopterin 3'-triphosphate. GTP + H2O <=> 7,8-Dihydroneopterin 3'-triphosphate + Formate (R00424, EC 3.5.4.16). Catalysed by GTP cyclohydrolase IA: folE (MJO57_09645).
  4-Methyl-5-(2-phosphooxyethyl)thiazole + 4-Amino-5-hydroxymethyl-2-methylpyrimidine diphosphate => Thiamin monophosphate. 4-Amino-5-hydroxymethyl-2-methylpyrimidine diphosphate + 4-Methyl-5-(2-phosphooxyethyl)thiazole <=> Diphosphate + Thiamin monophosphate (R03223, EC 2.5.1.3). Catalysed by thiamine-phosphate pyrophosphorylase: thiE.
  NAD+ => NADP+. ATP + NAD+ <=> ADP + NADP+ (R00104, EC 2.7.1.23). Catalysed by NAD+ kinase: MJO57_12220.
  Dihydrofolate <=> Folate. Dihydrofolate + NAD+ <=> Folate + NADH + H+ (R02235, EC 1.5.1.3). Catalysed by dihydrofolate reductase: MJO57_02160.
  Folate => Tetrahydrofolate. Tetrahydrofolate + 2 NAD+ <=> Folate + 2 NADH + 2 H+ (R00937, EC 1.5.1.3). Catalysed by dihydrofolate reductase: MJO57_02160.
  Tetrahydrofolate <=> THF-L-glutamate. ATP + Tetrahydrofolate + L-Glutamate <=> ADP + Orthophosphate + THF-L-glutamate (R00942, EC 6.3.2.17). Catalysed by dihydrofolate synthase / folylpolyglutamate synthase: folC.
  Folate => Tetrahydrofolate. Tetrahydrofolate + 2 NADP+ <=> Folate + 2 NADPH + 2 H+ (R00940, EC 1.5.1.3). Catalysed by dihydrofolate reductase: MJO57_02160.
  Dihydrofolate <=> Folate. Dihydrofolate + NADP+ <=> Folate + NADPH + H+ (R02236, EC 1.5.1.3). Catalysed by dihydrofolate reductase: MJO57_02160.
  Thiamine => 5-(2-Hydroxyethyl)-4-methylthiazole + 4-Amino-5-hydroxymethyl-2-methylpyrimidine. Thiamine + H2O <=> 4-Amino-5-hydroxymethyl-2-methylpyrimidine + 5-(2-Hydroxyethyl)-4-methylthiazole + H+ (R02133, EC 3.5.99.2). Catalysed by thiaminase (transcriptional activator TenA): tenA (MJO57_02765).
  4-Amino-5-hydroxymethyl-2-methylpyrimidine => 4-Amino-2-methyl-5-(phosphooxymethyl)pyrimidine. ATP + 4-Amino-5-hydroxymethyl-2-methylpyrimidine <=> ADP + 4-Amino-2-methyl-5-(phosphooxymethyl)pyrimidine (R03471, EC 2.7.1.49). Catalysed by hydroxymethylpyrimidine/phosphomethylpyrimidine kinase: thiD.
  Enzyme N6-(dihydrolipoyl)lysine <=> Enzyme N6-(lipoyl)lysine. Enzyme N6-(dihydrolipoyl)lysine + NAD+ <=> Enzyme N6-(lipoyl)lysine + NADH + H+ (R07618, EC 1.8.1.4). Catalysed by dihydrolipoyl dehydrogenase: lpdA (MJO57_20020).
  Pyridoxal <=> Pyridoxal phosphate. ATP + Pyridoxal <=> ADP + Pyridoxal phosphate (R00174, EC 2.7.1.35). Catalysed by pyridoxine kinase: pdxY (MJO57_30785).
  L-Methionine => S-Adenosyl-L-methionine. Orthophosphate + Diphosphate + S-Adenosyl-L-methionine <=> ATP + L-Methionine + H2O (R00177, EC 2.5.1.6). Catalysed by S-adenosylmethionine synthetase: metK (MJO57_00380).
  Nicotinamide => Nicotinate. Nicotinamide + H2O <=> Nicotinate + Ammonia (R01268, EC 3.5.1.19). Catalysed by nicotinamidase/pyrazinamidase: MJO57_18895.
  Nicotinate => Nicotinate D-ribonucleotide. Nicotinate D-ribonucleotide + Diphosphate + ADP + Orthophosphate <=> Nicotinate + 5-Phospho-alpha-D-ribose 1-diphosphate + ATP + H2O + H+ (R01724, EC 6.3.4.21). Catalysed by nicotinate phosphoribosyltransferase: pncB (MJO57_18890).
  Cob(I)alamin => Cobamide coenzyme. ATP + Cob(I)alamin <=> Triphosphate + Cobamide coenzyme (R01492, EC 2.5.1.17). Catalysed by cob(I)alamin adenosyltransferase: MJO57_25275.
  Pyridoxine <=> Pyridoxine phosphate. ATP + Pyridoxine <=> ADP + Pyridoxine phosphate (R01909, EC 2.7.1.35). Catalysed by pyridoxine kinase: pdxY.
  3-(4-Hydroxyphenyl)pyruvate => Homogentisate. 3-(4-Hydroxyphenyl)pyruvate + Oxygen <=> Homogentisate + CO2 (R02521, EC 1.13.11.27). Catalysed by 4-hydroxyphenylpyruvate dioxygenase: hppD (MJO57_14080).
  L-Cysteine => [Enzyme]-S-sulfanylcysteine. [Enzyme]-cysteine + L-Cysteine <=> [Enzyme]-S-sulfanylcysteine + L-Alanine (R07460, EC 2.8.1.7). Catalysed by cysteine desulfurase: MJO57_13100.
  7,8-Dihydrobiopterin => Tetrahydrobiopterin. Tetrahydrobiopterin + NADP+ <=> 7,8-Dihydrobiopterin + NADPH + H+ (R11765, EC 1.5.1.3). Catalysed by dihydrofolate reductase: MJO57_02160.
  THF-polyglutamate <=> THF-polyglutamate. ATP + THF-polyglutamate(n) + L-Glutamate <=> ADP + Orthophosphate + THF-polyglutamate(n+1) (R04241, EC 6.3.2.17). Catalysed by dihydrofolate synthase / folylpolyglutamate synthase: folC.

Other genes on the map:
  MJO57_17130: SCP2 sterol-binding domain-containing protein [K24843]

The pathway described above: Biosynthesis of cofactors - Endozoicomonas sp. SCSIO W0465
KEGG pathway enw01240

Modules complete in this genome:
  Riboflavin biosynthesis, plants and bacteria, GTP => riboflavin/FMN/FAD (M00125)
  Adenine ribonucleotide biosynthesis, IMP => ADP,ATP (M00049)
  De novo pyrimidine biosynthesis, glutamine (+ PRPP) => UMP (M00051)
  Pyrimidine ribonucleotide biosynthesis, UMP => UDP/UTP,CDP/CTP (M00052)
  NAD biosynthesis, aspartate => quinolinate => NAD (M00115)
  Menaquinone biosynthesis, chorismate (+ polyprenyl-PP) => menaquinol (M00116)
  Ubiquinone biosynthesis, prokaryotes, chorismate (+ polyprenyl-PP) => ubiquinol (M00117)
  Glutathione biosynthesis, glutamate => glutathione (M00118)
  Coenzyme A biosynthesis, pantothenate => CoA (M00120)
  Heme biosynthesis, plants and bacteria, glutamate => heme (M00121)
  Pyridoxal phosphate biosynthesis, erythrose-4P => pyridoxal-P (M00124)
  Lipoic acid biosynthesis, plants and bacteria, octanoyl-ACP => dihydrolipoyl-E2/H (M00881)
  Molybdenum cofactor biosynthesis, GTP => molybdenum cofactor (M00880)
  Ubiquinone biosynthesis, O2-independent, prokaryotes, chorismate (+ polyprenyl-PP) => ubiquinol (M00989)
